Lactobacillus delbrueckii strain Lacto_22L (Tjmoutinho/Lactobacillus): Pentose and glucuronate interconversions
Organism: Lactobacillus delbrueckii
8 reactions and 8 genes.
The model file names no subsystems; reactions are grouped by the subsystem or pathway that their identifiers have in BiGG, VMH, KEGG or MetaCyc, so a group may be only a fragment of its pathway.

1. D-xylose aldose-ketose-isomerase, EC 5.3.1.5
   Xylose <-> D-Lyxulose  (cytosol)
   Genes: 1584_._14_._peg_._1459

2. UTP:alpha-D-glucose-1-phosphate uridylyltransferase, EC 2.7.7.9
   UTP + Glucose-1-phosphate <-> PPi + UDP-glucose  (cytosol)
   Genes: 1584_._14_._peg_._1325

3. UDP-glucose:NAD+ 6-oxidoreductase, EC 1.1.1.22
   H2O + 2 NAD + UDP-glucose <-> 2 NADH + 3 H+ + UDPglucuronate  (cytosol)
   Genes: 1584_._14_._peg_._1667

4. rxn05122, EC 3.2.1.67
   H2O + Digalacturonate <-> 2 D-Galacturonate  (cytosol)
   Genes: 1584_._14_._peg_._1980

5. L-ribulose-5-phosphate 3-epimerase, EC 5.-.-.-, 5.1.3.1, 5.1.3.22
   L-ribulose-5-phosphate <-> L-Xylulose 5-phosphate  (cytosol)
   Genes: 1584_._14_._peg_._726

6. L-Arabitol:NADP+ 1-oxidoreductase, EC 1.1.1.21
   NADP + L-Lyxitol <-> NADPH + H+ + L-Arabinose  (cytosol)
   Genes: 1584_._14_._peg_._1893

7. L-Arabinose aldose-ketose-isomerase, EC 5.3.1.4
   L-Arabinose <-> L-Ribulose  (cytosol)
   Genes: 1584_._14_._peg_._1874

8. L-xylulose 1-phosphate glycolaldehyde-lyase (glycerone-phosphate-forming), EC 4.1.2.19
   L-Xylulose 1-phosphate <-> Glycerone-phosphate + Glycolaldehyde  (cytosol)
   Genes: 1584_._14_._peg_._1307

Genes: 1584_._14_._peg_._1667, 1584_._14_._peg_._1874, 1584_._14_._peg_._1459, 1584_._14_._peg_._1325, 1584_._14_._peg_._1980, 1584_._14_._peg_._726, 1584_._14_._peg_._1893, 1584_._14_._peg_._1307